Glycine, serine and threonine metabolism - Salmonella enterica subsp. enterica serovar Typhimurium ST4/74
KEGG pathway seb00260
Organism: Salmonella enterica subsp. enterica serovar Typhimurium ST4/74 (Prokaryotes > Bacteria > Enterobacteria > Salmonella)
Derived from the reference map by orthology, which does not show that the pathway is active here.
Class: Metabolism > Amino acid metabolism

Serine is derived from 3-phospho-D-glycerate, an intermediate of glycolysis, and glycine is derived from serine. Threonine is an essential amino acid, which animals cannot synthesize. In bacteria and plants, threonine is derived from aspartate.

Threonine biosynthesis, aspartate => homoserine => threonine (module M00018, complete in this genome)
Step 1: L-Aspartate => 4-Phospho-L-aspartate. ATP + L-Aspartate <=> ADP + 4-Phospho-L-aspartate (R00480, EC 2.7.2.4). Catalysed by aspartate kinase: lysC (STM474_4414); bifunctional aspartokinase / homoserine dehydrogenase 1: thrA (STM474_0002); bifunctional aspartokinase / homoserine dehydrogenase 2: metL (STM474_4285).
Step 2: 4-Phospho-L-aspartate => L-Aspartate 4-semialdehyde. L-Aspartate 4-semialdehyde + Orthophosphate + NADP+ <=> 4-Phospho-L-aspartate + NADPH + H+ (R02291, EC 1.2.1.11). Catalysed by aspartate-semialdehyde dehydrogenase: asd (STM474_3706).
Step 3: L-Aspartate 4-semialdehyde <=> L-Homoserine. L-Homoserine + NAD+ <=> L-Aspartate 4-semialdehyde + NADH + H+ (R01773, EC 1.1.1.3). Catalysed by bifunctional aspartokinase / homoserine dehydrogenase 1: thrA; bifunctional aspartokinase / homoserine dehydrogenase 2: metL. Alternatively: L-Homoserine + NADP+ <=> L-Aspartate 4-semialdehyde + NADPH + H+ (R01775, EC 1.1.1.3). Catalysed by bifunctional aspartokinase / homoserine dehydrogenase 1: thrA; bifunctional aspartokinase / homoserine dehydrogenase 2: metL.
Step 4: L-Homoserine => O-Phospho-L-homoserine. ATP + L-Homoserine <=> ADP + O-Phospho-L-homoserine (R01771, EC 2.7.1.39). Catalysed by homoserine kinase: thrB (STM474_0003).
Step 5: O-Phospho-L-homoserine => L-Threonine. O-Phospho-L-homoserine + H2O <=> L-Threonine + Orthophosphate (R01466, EC 4.2.3.1). Catalysed by threonine synthase: thrC (STM474_0004).

Serine biosynthesis, glycerate-3P => serine (module M00020, complete in this genome)
Step 1: 3-Phospho-D-glycerate <=> 3-Phosphonooxypyruvate. 3-Phospho-D-glycerate + NAD+ <=> 3-Phosphonooxypyruvate + NADH + H+ (R01513, EC 1.1.1.95). Catalysed by D-3-phosphoglycerate dehydrogenase / 2-oxoglutarate reductase: serA (STM474_3209).
Step 2: 3-Phosphonooxypyruvate <=> O-Phospho-L-serine. O-Phospho-L-serine + 2-Oxoglutarate <=> 3-Phosphonooxypyruvate + L-Glutamate (R04173, EC 2.6.1.52). Catalysed by phosphoserine aminotransferase: serC (STM474_0963).
Step 3: O-Phospho-L-serine => L-Serine. O-Phospho-L-serine + H2O <=> L-Serine + Orthophosphate (R00582, EC 3.1.3.3). Catalysed by phosphoserine phosphatase: serB (STM474_4784).

Glycine cleavage system (module M00621, complete in this genome)
Step 1: Glycine + Lipoylprotein <=> [Protein]-S8-aminomethyldihydrolipoyllysine + CO2 (R03425, EC 1.4.4.2). Catalysed by glycine cleavage system P protein (glycine dehydrogenase): gcvP (STM474_3200).
Step 2: [Protein]-S8-aminomethyldihydrolipoyllysine + Tetrahydrofolate <=> Dihydrolipoylprotein + 5,10-Methylenetetrahydrofolate + Ammonia (R04125, EC 2.1.2.10). Catalysed by glycine cleavage system T protein (aminomethyltransferase): gcvT (STM474_3202).
Step 3: Dihydrolipoylprotein => Lipoylprotein. Dihydrolipoylprotein + NAD+ <=> Lipoylprotein + NADH + H+ (R03815, EC 1.8.1.4). Catalysed by dihydrolipoyl dehydrogenase: lpdA (STM474_0162).
Step 4: From the substrate of step 2: Glycine + Tetrahydrofolate => Ammonia + 5,10-Methylenetetrahydrofolate. Glycine + Tetrahydrofolate + NAD+ <=> 5,10-Methylenetetrahydrofolate + Ammonia + CO2 + NADH + H+ (R01221, EC 1.4.1.27). Catalysed by glycine cleavage system P protein (glycine dehydrogenase): gcvP; dihydrolipoyl dehydrogenase: lpdA; glycine cleavage system T protein (aminomethyltransferase): gcvT; glycine cleavage system H protein: gcvH (STM474_3201).

Further reactions
Glycine <=> L-Serine. 5,10-Methylenetetrahydrofolate + Glycine + H2O <=> Tetrahydrofolate + L-Serine (R00945, EC 2.1.2.1). Catalysed by glycine hydroxymethyltransferase: glyA (STM474_2659).
L-Serine => Pyruvate. L-Serine <=> Pyruvate + Ammonia (R00220, EC 4.3.1.17, 4.3.1.19). Catalysed by L-serine dehydratase: sdaA (STM474_1848), STM474_2285, sdaB (STM474_3116), tdcG (STM474_3394); threonine dehydratase: tdcB (STM474_3398), ilvA (STM474_4083).
L-Threonine <=> Glycine. L-Threonine <=> Glycine + Acetaldehyde (R00751, EC 4.1.2.48). Catalysed by threonine aldolase: ltaA (STM474_0921).
Glycine <=> L-2-Amino-3-oxobutanoic acid. Acetyl-CoA + Glycine <=> CoA + L-2-Amino-3-oxobutanoic acid (R00371, EC 2.3.1.29). Catalysed by glycine C-acetyltransferase: kbl (STM474_3882).
Glycine <=> L-Allothreonine. L-Allothreonine <=> Glycine + Acetaldehyde (R06171, EC 4.1.2.48). Catalysed by threonine aldolase: ltaA.
L-Allothreonine => L-2-Amino-3-oxobutanoic acid. L-Allothreonine + NADP+ <=> L-2-Amino-3-oxobutanoic acid + NADPH + H+ (R10851, EC 1.1.1.381). Catalysed by 3-hydroxy acid dehydrogenase / malonic semialdehyde reductase: ydfG (STM474_1522).
L-Threonine => 2-Oxobutanoate. L-Threonine <=> 2-Oxobutanoate + Ammonia (R00996, EC 4.3.1.19). Catalysed by threonine dehydratase: tdcB, ilvA.
L-Threonine => L-2-Amino-3-oxobutanoic acid. L-Threonine + NAD+ <=> L-2-Amino-3-oxobutanoic acid + NADH + H+ (R01465, EC 1.1.1.103). Catalysed by threonine 3-dehydrogenase: tdh (STM474_3881).
L-Serine <=> D-Serine (R00589, EC 5.1.1.10). Catalysed by amino-acid racemase: ygeA (STM474_3162).
D-Serine <=> Pyruvate. D-Serine <=> Pyruvate + Ammonia (R00221, EC 4.3.1.18). Catalysed by D-serine dehydratase: dsdA (STM474_3977).
L-Serine => Phosphatidylserine. CDP-diacylglycerol + L-Serine <=> CMP + Phosphatidylserine (R01800, EC 2.7.8.8). Catalysed by CDP-diacylglycerol---serine O-phosphatidyltransferase: pssA (STM474_2765).
L-Serine => L-Tryptophan. L-Serine + Indoleglycerol phosphate <=> L-Tryptophan + D-Glyceraldehyde 3-phosphate + H2O (R02722, EC 4.2.1.20). Catalysed by tryptophan synthase alpha chain: trpA (STM474_1744); tryptophan synthase beta chain: trpB (STM474_1743).
D-Glycerate <=> Hydroxypyruvate. D-Glycerate + NAD+ <=> Hydroxypyruvate + NADH + H+ (R01388, EC 1.1.1.81). Catalysed by glyoxylate/hydroxypyruvate/2-ketogluconate reductase: yiaE (STM474_3818); glyoxylate/hydroxypyruvate reductase: ycdW (STM474_1130).
D-Glycerate <=> Hydroxypyruvate. D-Glycerate + NADP+ <=> Hydroxypyruvate + NADPH + H+ (R01392, EC 1.1.1.79, 1.1.1.81). Catalysed by glyoxylate/hydroxypyruvate/2-ketogluconate reductase: yiaE; glyoxylate/hydroxypyruvate reductase: ycdW.
D-Glycerate => 2-Phospho-D-glycerate. D-Glycerate + ATP <=> 2-Phospho-D-glycerate + ADP (R08572, EC 2.7.1.165). Catalysed by glycerate 2-kinase: glxK (STM474_0546), STM474_3104, garK (STM474_3404).
2-Phospho-D-glycerate <=> 3-Phospho-D-glycerate (R01518, EC 5.4.2.11, 5.4.2.12). Catalysed by 2,3-bisphosphoglycerate-dependent phosphoglycerate mutase: gpmA (STM474_0797); 2,3-bisphosphoglycerate-independent phosphoglycerate mutase: pmgI (STM474_3877); 2,3-bisphosphoglycerate-dependent phosphoglycerate mutase: gpmB (STM474_4791).

Compounds on the reference map, across all species
CO2; Ammonia; Pyruvate; Glycine; Glyoxylate; L-Aspartate; L-Serine; L-Tryptophan; L-Cysteine; Tetrahydrofolate; 2-Oxobutanoate; Choline; 5,10-Methylenetetrahydrofolate; Hydroxypyruvate; L-Threonine; 3-Phospho-D-glycerate; Sarcosine; D-Glycerate; L-Homoserine; Creatine; 5-Aminolevulinate; L-Aspartate 4-semialdehyde; Methylglyoxal; Betaine aldehyde; Guanidinoacetate; 2-Phospho-D-glycerate; Betaine; D-Serine; 1,3-Diaminopropane; O-Phospho-L-serine; N,N-Dimethylglycine; O-Phospho-L-homoserine; [Protein]-S8-aminomethyldihydrolipoyllysine; Aminoacetone; Lipoylprotein; L-Cystathionine; Phosphatidylserine; Dihydrolipoylprotein; 4-Phospho-L-aspartate; (R)-1-Aminopropan-2-ol; 3-Phosphonooxypyruvate; L-2,4-Diaminobutanoate; L-2-Amino-3-oxobutanoic acid; L-Allothreonine; Ectoine; N(gamma)-Acetyldiaminobutyrate; 5-Hydroxyectoine; N(alpha)-Acetyl-L-2,4-diaminobutyrate

Modules complete in this genome
Serine biosynthesis, glycerate-3P => serine (M00020)
Threonine biosynthesis, aspartate => homoserine => threonine (M00018)
Glycine cleavage system (M00621)

Related pathways
Glycolysis / Gluconeogenesis; Citrate cycle (TCA cycle); Purine metabolism; Alanine, aspartate and glutamate metabolism; Cysteine and methionine metabolism; Valine, leucine and isoleucine biosynthesis; Lysine biosynthesis; Arginine and proline metabolism; Cyanoamino acid metabolism; D-Amino acid metabolism; Glycerophospholipid metabolism; Sphingolipid metabolism; Pyruvate metabolism; Glyoxylate and dicarboxylate metabolism; Propanoate metabolism; Methane metabolism; Porphyrin metabolism; Sulfur metabolism
